KBase model GCF_000819565.1: Exchange and demand reactions
Organism: Celeribacter indicus
88 reactions.

Boundary reactions, extracellular space, leaves the system: Gly-Gln; BET; Gly-Cys; L-Aspartate; L-methionine R-oxide; Sulfoacetate; hexanesulfonate; Gly-Met; Taurine; Spermidine; L-Cysteate; gly-asp-L; Vitamin B12; Fumarate; Gly-Phe; Ornithine; Thyminose; Glycerol-3-phosphate; Isethionate; Thiamin; D-Methionine; Hg2+; Maltose; MOPS; Ala-His; Cys-Gly; H2S2O3; Ala-Gln; L-Valine; Cd2+; BIOT; LACT; Ala-Leu; L-alanylglycine; Cbl; L-Methionine S-oxide; L-Glutamate; L-Histidine; Pb; L-Methionine; CO2; Succinate; Vitamin B12r; L-Arginine; Gly-Tyr; methanesulfonate; ala-L-asp-L; Gly-Leu; L-Lysine; ala-L-glu-L; Nitrate; gly-glu-L; met-L-ala-L; Xylose; L-Leucine; D-Ribose; gly-pro-L; PPi; Putrescine; L-Proline; ethanesulfonate; L-Isoleucine; butanesulfonate; Choline; ala-L-Thr-L; Fe(III)dicitrate; gly-asn-L; Citrate.
Boundary reactions, extracellular space, both ways: Ca2+; O2; H+; Sulfate; Mn2+; Cl-; fe3; K+; Co2+; Phosphate; Cu2+; Zn2+; Mg; D-Glucose; NH3; Na+; H2O.
Boundary reactions, cytosol, leaves the system: Biomass; glycogen(n-1); S-Adenosyl-4-methylthio-2-oxobutanoate.